# Biosynthesis of secondary metabolites - Streptomyces sp. RPA4-5 (part 2 of 3)
KEGG pathway srpa01110
Organism: Streptomyces sp. RPA4-5 (Prokaryotes > Bacteria > Actinomycetota > Streptomyces)
The steps and any description are KEGG's general ones. This genome's genes are matched to them by orthology.
Only part of this genome's gene assignments is listed here.

Further reactions
  3-Oxo-OPC8-CoA <=> OPC6-CoA. OPC6-CoA + Acetyl-CoA <=> CoA + 3-Oxo-OPC8-CoA (R07891, EC 2.3.1.16). Catalysed by acetyl-CoA acyltransferase: HEP86_04815, HEP86_12990, HEP86_12890, HEP86_30835.
  3-Oxo-OPC6-CoA <=> OPC4-CoA. OPC4-CoA + Acetyl-CoA <=> CoA + 3-Oxo-OPC6-CoA (R07895, EC 2.3.1.16). Catalysed by acetyl-CoA acyltransferase: HEP86_04815, HEP86_12990, HEP86_12890, HEP86_30835.
  3-Oxo-OPC4-CoA <=> (+)-7-Isojasmonic acid CoA. (+)-7-Isojasmonic acid CoA + Acetyl-CoA <=> CoA + 3-Oxo-OPC4-CoA (R07899, EC 2.3.1.16). Catalysed by acetyl-CoA acyltransferase: HEP86_04815, HEP86_12990, HEP86_12890, HEP86_30835.
  Acetyl-CoA <=> Acetoacetyl-CoA. 2 Acetyl-CoA <=> CoA + Acetoacetyl-CoA (R00238, EC 2.3.1.16, 2.3.1.9). Catalysed by acetyl-CoA C-acetyltransferase: HEP86_04815, HEP86_06665, HEP86_12990, HEP86_16725, HEP86_27745, HEP86_33550; acetyl-CoA acyltransferase: HEP86_04815, HEP86_12990, HEP86_12890, HEP86_30835.
  trans-Anhydromevalonate 5-phosphate <=> Isopentenyl phosphate. trans-Anhydromevalonate 5-phosphate <=> Isopentenyl phosphate + CO2 (R12895, EC 4.1.1.126). Catalysed by flavin prenyltransferase: HEP86_18715, HEP86_39215.
  2-Phosphoglycolate <=> Glycolate. 2-Phosphoglycolate + H2O <=> Glycolate + Orthophosphate (R01334, EC 3.1.3.18). Catalysed by phosphoglycolate phosphatase: HEP86_24390, HEP86_30655.
  Glycolate + Oxygen <=> Glyoxylate + Hydrogen peroxide (R00475, EC 1.1.3.15). Catalysed by glycolate dehydrogenase FAD-linked subunit: HEP86_15925.
  Hydrogen peroxide <=> Oxygen. 2 Hydrogen peroxide <=> Oxygen + 2 H2O (R00009, EC 1.11.1.6). Catalysed by catalase: HEP86_26175, HEP86_26905, HEP86_31900.
  Glyoxylate + L-Glutamate <=> 2-Oxoglutarate + Glycine. Glycine + 2-Oxoglutarate <=> Glyoxylate + L-Glutamate (R00372, EC 2.6.1.-). Catalysed by 2-aminoadipate transaminase: HEP86_17585.
  Glycine <=> L-Serine. 5,10-Methylenetetrahydrofolate + Glycine + H2O <=> Tetrahydrofolate + L-Serine (R00945, EC 2.1.2.1). Catalysed by glycine hydroxymethyltransferase: HEP86_25235, HEP86_27585, HEP86_28120.
  Glycine <=> Ammonia. Glycine + Tetrahydrofolate + NAD+ <=> 5,10-Methylenetetrahydrofolate + Ammonia + CO2 + NADH + H+ (R01221, EC 1.4.1.27). Catalysed by glycine cleavage system P protein (glycine dehydrogenase): gcvP (HEP86_06345); dihydrolipoyl dehydrogenase: lpdA (HEP86_12095), lpdA (HEP86_31080); glycine cleavage system T protein (aminomethyltransferase): gcvT (HEP86_28130); glycine cleavage system H protein: gcvH (HEP86_28125).
  Demethylmenaquinol <=> Menaquinol. Demethylmenaquinol + S-Adenosyl-L-methionine <=> Menaquinol + S-Adenosyl-L-homocysteine (R09736, EC 2.1.1.163). Catalysed by demethylmenaquinone methyltransferase / 2-methoxy-6-polyprenyl-1,4-benzoquinol methylase: HEP86_18635.
  4-Hydroxybenzoate + all-trans-Polyprenyl diphosphate <=> 4-Hydroxy-3-polyprenylbenzoate. all-trans-Polyprenyl diphosphate + 4-Hydroxybenzoate <=> 4-Hydroxy-3-polyprenylbenzoate + Diphosphate (R05000, EC 2.5.1.39). Catalysed by 4-hydroxybenzoate polyprenyltransferase: HEP86_18730.
  4-Hydroxy-3-polyprenylbenzoate <=> 2-Polyprenylphenol. 2-Polyprenylphenol + CO2 <=> 4-Hydroxy-3-polyprenylbenzoate (R04985, EC 4.1.1.98). Catalysed by 4-hydroxy-3-polyprenylbenzoate decarboxylase: HEP86_18735; flavin prenyltransferase: HEP86_18715, HEP86_39215.
  2-Methoxy-6-all-trans-polyprenyl-1,4-benzoquinol <=> 5-Methoxy-2-methyl-3-(all-trans-polyprenyl)benzene-1,4-diol. S-Adenosyl-L-methionine + 2-Methoxy-6-all-trans-polyprenyl-1,4-benzoquinol <=> S-Adenosyl-L-homocysteine + 5-Methoxy-2-methyl-3-(all-trans-polyprenyl)benzene-1,4-diol (R09737, EC 2.1.1.201). Catalysed by demethylmenaquinone methyltransferase / 2-methoxy-6-polyprenyl-1,4-benzoquinol methylase: HEP86_18635.
  D-Fructose 6-phosphate <=> D-Mannose 6-phosphate. D-Mannose 6-phosphate <=> D-Fructose 6-phosphate (R00772, EC 5.3.1.8). Catalysed by mannose-6-phosphate isomerase: manA (HEP86_16390).
  D-Mannose 6-phosphate <=> D-Mannose 1-phosphate (R01818, EC 5.4.2.8). Catalysed by phosphomannomutase: HEP86_16405, HEP86_25590; mannose-1-phosphate guanylyltransferase / phosphomannomutase: HEP86_06395.
  D-Mannose 1-phosphate <=> GDP-mannose. GTP + D-Mannose 1-phosphate <=> Diphosphate + GDP-mannose (R00885, EC 2.7.7.13). Catalysed by mannose-1-phosphate guanylyltransferase: HEP86_16455; mannose-1-phosphate guanylyltransferase / phosphomannomutase: HEP86_06395.
  L-Galactose <=> L-Galactono-1,4-lactone. L-Galactose + NAD+ <=> L-Galactono-1,4-lactone + NADH + H+ (R07675, EC 1.1.1.122). Catalysed by D-threo-aldose 1-dehydrogenase: HEP86_09315.
  Anthranilate <=> Anthraniloyl-CoA. ATP + Anthranilate + CoA <=> AMP + Diphosphate + Anthraniloyl-CoA (R00982, EC 6.2.1.32). Catalysed by 2-aminobenzoate-CoA ligase: HEP86_30665.
  Indoleglycerol phosphate <=> Indole. Indoleglycerol phosphate <=> Indole + D-Glyceraldehyde 3-phosphate (R02340, EC 4.2.1.20). Catalysed by tryptophan synthase alpha chain: HEP86_11340; tryptophan synthase beta chain: trpB.
  L-Methionine <=> S-Adenosyl-L-methionine. Orthophosphate + Diphosphate + S-Adenosyl-L-methionine <=> ATP + L-Methionine + H2O (R00177, EC 2.5.1.6). Catalysed by S-adenosylmethionine synthetase: HEP86_08210.
  L-4-Hydroxyphenylglycine + L-Arginine + L-Serine <=> Nocardicin G. 5 ATP + 3 L-4-Hydroxyphenylglycine + L-Arginine + L-Serine + H2O <=> 5 AMP + 5 Diphosphate + Nocardicin G + L-4-Hydroxyphenylglycyl-L-arginine (R10880). Catalysed by MbtH protein: HEP86_07905, HEP86_22845, HEP86_32185, HEP86_35155, HEP86_36690.
  O-Phospho-L-serine <=> N-[(2S)-2-Amino-2-carboxyethyl]-L-glutamate. O-Phospho-L-serine + L-Glutamate <=> N-[(2S)-2-Amino-2-carboxyethyl]-L-glutamate + Orthophosphate (R11705, EC 2.5.1.140). Catalysed by N-(2-amino-2-carboxyethyl)-L-glutamate synthase: sbnA (HEP86_05060), sbnA (HEP86_05150), sbnA (HEP86_22850), sbnA (HEP86_36650).
  2-Hydroxy-5-methyl-1-naphthoate <=> 2,7-Dihydroxy-5-methyl-1-naphthoate. 2-Hydroxy-5-methyl-1-naphthoate + 2 Reduced ferredoxin + 2 H+ + Oxygen <=> 2,7-Dihydroxy-5-methyl-1-naphthoate + 2 Oxidized ferredoxin + H2O (R10796, EC 1.14.15.31). Catalysed by 2-hydroxy-5-methyl-1-naphthoate 7-hydroxylase: HEP86_14065, HEP86_25240, HEP86_36860.
  dTDP-4-dehydro-beta-L-rhamnose <=> dTDP-L-rhamnose. dTDP-L-rhamnose + NADP+ <=> dTDP-4-dehydro-beta-L-rhamnose + NADPH + H+ (R02777, EC 1.1.1.133). Catalysed by dTDP-4-dehydrorhamnose reductase: HEP86_38845.
  Fe-coproporphyrin III <=> Heme. Fe-coproporphyrin III + 2 Hydrogen peroxide <=> Heme + 2 CO2 + 4 H2O (R11522, EC 1.3.98.5). Catalysed by hydrogen peroxide-dependent heme synthase: HEP86_30890.
  L-Arogenate <=> L-Phenylalanine. L-Arogenate <=> L-Phenylalanine + H2O + CO2 (R00691, EC 4.2.1.51, 4.2.1.91). Catalysed by cyclohexadienyl dehydratase: HEP86_32080; prephenate dehydratase: pheA.
  O-Acetyl-L-serine + Hydrogen sulfide <=> L-Cysteine. O-Acetyl-L-serine + Hydrogen sulfide <=> L-Cysteine + Acetate (R00897, EC 2.5.1.47). Catalysed by cysteine synthase: HEP86_07340.
  L-Glutamate + L-Cysteine => gamma-L-Glutamyl-L-cysteine. ATP + L-Glutamate + L-Cysteine <=> ADP + Orthophosphate + gamma-L-Glutamyl-L-cysteine (R00894, EC 6.3.2.2). Catalysed by glutamate---cysteine ligase: egtA (HEP86_34355).
  trans,trans-Farnesyl diphosphate <=> di-trans,poly-cis-Undecaprenyl diphosphate. trans,trans-Farnesyl diphosphate + 8 Isopentenyl diphosphate <=> di-trans,poly-cis-Undecaprenyl diphosphate + 8 Diphosphate (R06447, EC 2.5.1.31). Catalysed by undecaprenyl diphosphate synthase: HEP86_14015.
  trans,trans-Farnesyl diphosphate <=> (1E,4S,5E,7R)-Germacra-1(10),5-dien-11-ol. trans,trans-Farnesyl diphosphate + H2O <=> (1E,4S,5E,7R)-Germacra-1(10),5-dien-11-ol + Diphosphate (R07647, EC 4.2.3.22). Catalysed by germacradienol/geosmin synthase: HEP86_21980.
  (1E,4S,5E,7R)-Germacra-1(10),5-dien-11-ol <=> Geosmin. (1E,4S,5E,7R)-Germacra-1(10),5-dien-11-ol + H2O <=> Geosmin + Acetone (R09487, EC 4.1.99.16). Catalysed by germacradienol/geosmin synthase: HEP86_21980.
  Acyl-carrier protein + Malonyl-CoA <=> Malonyl-[acyl-carrier protein]. Malonyl-CoA + Acyl-carrier protein <=> CoA + Malonyl-[acyl-carrier protein] (R01626, EC 2.3.1.39). Catalysed by [acyl-carrier-protein] S-malonyltransferase: HEP86_06050, HEP86_13430.
  Ultra-long-chain mono-unsaturated trans-2-enoyl-[acyl-carrier protein] <=> Ultra-long-chain mono-unsaturated acyl-[acyl-carrier protein]. Ultra-long-chain mono-unsaturated acyl-[acyl-carrier protein] + NAD+ <=> Ultra-long-chain mono-unsaturated trans-2-enoyl-[acyl-carrier protein] + NADH + H+ (R13269, EC 1.3.1.118). Catalysed by meromycolic acid enoyl-[acyl-carrier protein] reductase: fabI (HEP86_10275).
  Ultra-long-chain di-unsaturated trans-2-enoyl-[acyl-carrier protein] <=> Ultra-long-chain di-unsaturated acyl-[acyl-carrier protein]. Ultra-long-chain di-unsaturated acyl-[acyl-carrier protein] + NAD+ <=> Ultra-long-chain di-unsaturated trans-2-enoyl-[acyl-carrier protein] + NADH + H+ (R13273, EC 1.3.1.118). Catalysed by meromycolic acid enoyl-[acyl-carrier protein] reductase: fabI.
  Acetyl-CoA <=> Malonyl-CoA. ATP + Acetyl-CoA + HCO3- <=> ADP + Orthophosphate + Malonyl-CoA (R00742, EC 6.4.1.2). Catalysed by acetyl-CoA/propionyl-CoA/long-chain acyl-CoA carboxylase, biotin carboxylase, biotin carboxyl carrier protein: HEP86_25625.
  Acetaldehyde <=> Acetate. Acetaldehyde + NAD+ + H2O <=> Acetate + NADH + H+ (R00710, EC 1.2.1.3). Catalysed by aldehyde dehydrogenase (NAD+): HEP86_09675, HEP86_12950, HEP86_23075, HEP86_25575.
  Acetate <=> Acetyl-CoA. ATP + Acetate + CoA <=> AMP + Diphosphate + Acetyl-CoA (R00235, EC 6.2.1.1). Catalysed by acetyl-CoA synthetase: acsA (HEP86_02440), acs (HEP86_22440), HEP86_31845.
  Propanoyl-CoA + Acetyl-CoA <=> 2-Methylacetoacetyl-CoA. Propanoyl-CoA + Acetyl-CoA <=> CoA + 2-Methylacetoacetyl-CoA (R00927, EC 2.3.1.16). Catalysed by acetyl-CoA acyltransferase: HEP86_04815, HEP86_12990, HEP86_12890, HEP86_30835.
  cis-beta-D-Glucosyl-2-hydroxycinnamate <=> cis-2-Hydroxycinnamate. cis-beta-D-Glucosyl-2-hydroxycinnamate + H2O <=> cis-2-Hydroxycinnamate + D-Glucose (R04998, EC 3.2.1.21). Catalysed by beta-glucosidase: HEP86_14100.
  Acetaldehyde <=> Acetate. Acetaldehyde + NADP+ + H2O <=> Acetate + NADPH + H+ (R00711, EC 1.2.1.-). Catalysed by aldehyde dehydrogenase: HEP86_36035.
  Malonyl-CoA <=> Dodecanoyl-[acyl-carrier protein]. Malonyl-CoA + Acetyl-CoA <=> Dodecanoyl-[acyl-carrier protein] (R11671). Catalysed by 3-oxoacyl-[acyl-carrier protein] reductase: HEP86_04820, fabG (HEP86_05705), HEP86_05785, HEP86_09305, fabG (HEP86_10280), HEP86_10450, HEP86_14945, HEP86_27055, HEP86_29545, HEP86_31125, HEP86_32705, HEP86_35980, HEP86_37685; [acyl-carrier-protein] S-malonyltransferase: HEP86_06050, HEP86_13430.
  L-Aspartate <=> Oxaloacetate. L-Aspartate + 2-Oxoglutarate <=> Oxaloacetate + L-Glutamate (R00355, EC 2.6.1.1). Catalysed by aspartate aminotransferase: HEP86_18330, HEP86_19180.
  Phosphoenolpyruvate + Glycerone <=> Pyruvate + Glycerone phosphate (R01012, EC 2.7.1.121). Catalysed by phosphoenolpyruvate---glycerone phosphotransferase subunit DhaK: dhaK (HEP86_06975).
  Glycerone phosphate <=> sn-Glycerol 1-phosphate. sn-Glycerol 1-phosphate + NAD+ <=> Glycerone phosphate + NADH + H+ (R05679, EC 1.1.1.261). Catalysed by glycerol-1-phosphate dehydrogenase [NAD(P)+]: HEP86_33710.
  Glycerone phosphate <=> sn-Glycerol 1-phosphate. sn-Glycerol 1-phosphate + NADP+ <=> Glycerone phosphate + NADPH + H+ (R05680, EC 1.1.1.261). Catalysed by glycerol-1-phosphate dehydrogenase [NAD(P)+]: HEP86_33710.
  Pyruvate <=> Phosphoenolpyruvate. ATP + Pyruvate <=> ADP + Phosphoenolpyruvate (R00200, EC 2.7.1.40). Catalysed by pyruvate kinase: pyk (HEP86_11195), pyk (HEP86_27875).
  Pyruvate <=> Acetyl-CoA. Pyruvate + CoA + NAD+ <=> Acetyl-CoA + CO2 + NADH + H+ (R00209, EC 1.2.1.104). Catalysed by pyruvate dehydrogenase E1 component subunit alpha: pdhA (HEP86_02445); pyruvate dehydrogenase E1 component subunit beta: HEP86_02450; pyruvate dehydrogenase E1 component: aceE (HEP86_12110), aceE (HEP86_13360); dihydrolipoyl dehydrogenase: lpdA; pyruvate dehydrogenase E2 component (dihydrolipoyllysine-residue acetyltransferase): HEP86_02455, sucB (HEP86_12100).
  Pyruvate <=> Acetyl-CoA. 2 Reduced ferredoxin + Acetyl-CoA + CO2 + 2 H+ <=> 2 Oxidized ferredoxin + Pyruvate + CoA (R01196, EC 1.2.7.11). Catalysed by 2-oxoglutarate/2-oxoacid ferredoxin oxidoreductase subunit alpha: HEP86_18480; 2-oxoglutarate/2-oxoacid ferredoxin oxidoreductase subunit beta: HEP86_18485.
  Oxaloacetate <=> Phosphoenolpyruvate. GTP + Oxaloacetate <=> GDP + Phosphoenolpyruvate + CO2 (R00431, EC 4.1.1.32). Catalysed by phosphoenolpyruvate carboxykinase (GTP): HEP86_25930.
  Oxaloacetate <=> Phosphoenolpyruvate. ITP + Oxaloacetate <=> IDP + Phosphoenolpyruvate + CO2 (R00726, EC 4.1.1.32). Catalysed by phosphoenolpyruvate carboxykinase (GTP): HEP86_25930.
  4-Coumarate <=> 4-Hydroxystyrene. 4-Coumarate <=> 4-Hydroxystyrene + CO2 (R02952, EC 4.1.1.102). Catalysed by flavin prenyltransferase: HEP86_18715, HEP86_39215.
  Sinapyl alcohol <=> Syringyl lignin (R03919, EC 1.11.1.21). Catalysed by catalase-peroxidase: katG (HEP86_35275), katG (HEP86_39300).
  Dopamine <=> 3,4-Dihydroxyphenylacetaldehyde. Dopamine + H2O + Oxygen <=> 3,4-Dihydroxyphenylacetaldehyde + Ammonia + Hydrogen peroxide (R04300, EC 1.4.3.21, 1.4.3.4). Catalysed by monoamine oxidase: HEP86_35800, HEP86_37955, HEP86_39260; primary-amine oxidase: HEP86_31110.
  L-Tyrosine <=> 3,4-Dihydroxy-L-phenylalanine. L-Tyrosine + Oxygen <=> 3,4-Dihydroxy-L-phenylalanine + H2O (R00731, EC 1.14.18.1). Catalysed by tyrosinase: HEP86_05960.
  L-Tyrosine <=> 3-(4-Hydroxyphenyl)pyruvate. L-Tyrosine + 2-Oxoglutarate <=> 3-(4-Hydroxyphenyl)pyruvate + L-Glutamate (R00734, EC 2.6.1.1, 2.6.1.9). Catalysed by aspartate aminotransferase: HEP86_18330, HEP86_19180; histidinol-phosphate aminotransferase: HEP86_03370, HEP86_10575, HEP86_11455, hisC.
  Tyramine <=> Dopamine. Tyramine + Oxygen + NADH + H+ <=> Dopamine + NAD+ + H2O (R02383, EC 1.14.18.1). Catalysed by tyrosinase: HEP86_05960.
  Coniferyl alcohol <=> Guaiacyl lignin (R02596, EC 1.11.1.21). Catalysed by catalase-peroxidase: katG.
  4-Coumaryl alcohol <=> p-Hydroxyphenyl lignin (R04007, EC 1.11.1.21). Catalysed by catalase-peroxidase: katG.
  Isopentenyl diphosphate + Geranyl diphosphate <=> 2-cis,6-trans-Farnesyl diphosphate. Geranyl diphosphate + Isopentenyl diphosphate <=> 2-cis,6-trans-Farnesyl diphosphate + Diphosphate (R08528, EC 2.5.1.68). Catalysed by short-chain Z-isoprenyl diphosphate synthase: HEP86_26090.
  Dimethylallyl diphosphate <=> tRNA containing 6-isopentenyladenosine. Dimethylallyl diphosphate + tRNA adenine <=> Diphosphate + tRNA containing 6-isopentenyladenosine (R01122, EC 2.5.1.75). Catalysed by tRNA dimethylallyltransferase: miaA (HEP86_29680).
  Dimethylallyl diphosphate <=> 1-Hydroxy-2-methyl-2-butenyl 4-diphosphate. Dimethylallyl diphosphate + 2 Oxidized ferredoxin + H2O <=> 1-Hydroxy-2-methyl-2-butenyl 4-diphosphate + 2 Reduced ferredoxin + 2 H+ (R08210, EC 1.17.7.4). Catalysed by 4-hydroxy-3-methylbut-2-en-1-yl diphosphate reductase: HEP86_26265.
  Chorismate <=> 3-[(1-Carboxyvinyl)oxy]benzoate. Chorismate <=> 3-[(1-Carboxyvinyl)oxy]benzoate + H2O (R10666, EC 4.2.1.151). Catalysed by chorismate dehydratase: HEP86_18650.
  3-[(1-Carboxyvinyl)oxy]benzoate <=> 6-Amino-6-deoxyfutalosine. S-Adenosyl-L-methionine + 3-[(1-Carboxyvinyl)oxy]benzoate + H2O <=> 6-Amino-6-deoxyfutalosine + L-Methionine + HCO3- (R10667, EC 2.5.1.120). Catalysed by aminodeoxyfutalosine synthase: mqnE (HEP86_18705).
  Dehypoxanthine futalosine <=> Cyclic dehypoxanthine futalosine. Dehypoxanthine futalosine + S-Adenosyl-L-methionine <=> Cyclic dehypoxanthine futalosine + 5'-Deoxyadenosine + L-Methionine (R08588, EC 1.21.98.1). Catalysed by cyclic dehypoxanthinyl futalosine synthase: mqnC (HEP86_18645).
  Cyclic dehypoxanthine futalosine <=> 1,4-Dihydroxy-6-naphthoate. Cyclic dehypoxanthine futalosine <=> 1,4-Dihydroxy-6-naphthoate + Glycerone (R08589, EC 4.1.99.29). Catalysed by 5,8-dihydroxy-2-naphthoate synthase: HEP86_24405.
  Menaquinone <=> Menaquinol. Menaquinone + H+ + NADH <=> Menaquinol + NAD+ (R02964, EC 1.6.5.2). Catalysed by NAD(P)H dehydrogenase (quinone): HEP86_21630; NAD(P)H dehydrogenase (quinone): HEP86_00960, HEP86_12750, wrbA (HEP86_23095), HEP86_28805; NAD(P)H dehydrogenase (quinone): HEP86_18490, HEP86_32355.
  6-Amino-6-deoxyfutalosine <=> Futalosine. 6-Amino-6-deoxyfutalosine + H2O <=> Futalosine + Ammonia (R10695, EC 3.5.4.40). Catalysed by aminodeoxyfutalosine deaminase: HEP86_29120.
  2,3-Dihydroxybenzoate <=> Enterochelin. 6 ATP + 3 2,3-Dihydroxybenzoate + 3 L-Serine <=> Enterochelin + 6 AMP + 6 Diphosphate (R07644, EC 6.3.2.14). Catalysed by enterobactin synthetase component D / holo-[acyl-carrier protein] synthase: HEP86_31045.
  Phylloquinol <=> Phylloquinone. Phylloquinone + NADH + H+ <=> Phylloquinol + NAD+ (R03816, EC 1.6.5.2). Catalysed by NAD(P)H dehydrogenase (quinone): HEP86_21630; NAD(P)H dehydrogenase (quinone): HEP86_00960, HEP86_12750, wrbA, HEP86_28805; NAD(P)H dehydrogenase (quinone): HEP86_18490, HEP86_32355.
  L-Valine <=> 3-Methyl-2-oxobutanoic acid. L-Valine + Pyruvate <=> 3-Methyl-2-oxobutanoic acid + L-Alanine (R01215, EC 2.6.1.66). Catalysed by alanine-synthesizing transaminase: HEP86_25940, HEP86_34360.
  L-Valine <=> 3-Methyl-2-oxobutanoic acid. L-Valine + H2O + NAD+ <=> 3-Methyl-2-oxobutanoic acid + Ammonia + NADH + H+ (R01434, EC 1.4.1.23). Catalysed by valine dehydrogenase (NAD+): HEP86_19350.
  L-Histidine <=> Histamine. L-Histidine <=> Histamine + CO2 (R01167, EC 4.1.1.22). Catalysed by histidine decarboxylase: HEP86_37370.
  2-Oxoglutarate <=> Succinyl-CoA. 2 Reduced ferredoxin + Succinyl-CoA + CO2 + 2 H+ <=> 2 Oxidized ferredoxin + 2-Oxoglutarate + CoA (R01197, EC 1.2.7.11, 1.2.7.3). Catalysed by 2-oxoglutarate/2-oxoacid ferredoxin oxidoreductase subunit alpha: HEP86_18480; 2-oxoglutarate/2-oxoacid ferredoxin oxidoreductase subunit beta: HEP86_18485.
  2-Oxoglutarate <=> Succinyl-CoA. 2-Oxoglutarate + CoA + NAD+ <=> Succinyl-CoA + CO2 + NADH + H+ (R08549, EC 1.2.1.105). Catalysed by dihydrolipoyl dehydrogenase: lpdA; multifunctional 2-oxoglutarate metabolism enzyme: HEP86_27375.
  L-Glutamate <=> 2-Oxoglutarate. 2 L-Glutamate + NADP+ <=> L-Glutamine + 2-Oxoglutarate + NADPH + H+ (R00114, EC 1.4.1.13). Catalysed by glutamate synthase (NADPH) large chain: gltB (HEP86_11290); glutamate synthase (NADPH) small chain: HEP86_11285, HEP86_14975.
  L-Glutamate <=> L-Glutamyl 5-phosphate. ATP + L-Glutamate <=> ADP + L-Glutamyl 5-phosphate (R00239, EC 2.7.2.11). Catalysed by glutamate 5-kinase: HEP86_14405.
  L-Glutamate <=> N-Acetyl-L-glutamate. Acetyl-CoA + L-Glutamate <=> CoA + N-Acetyl-L-glutamate (R00259, EC 2.3.1.1). Catalysed by amino-acid N-acetyltransferase: HEP86_23290; glutamate N-acetyltransferase / amino-acid N-acetyltransferase: argJ (HEP86_08785); N-acetylglutamate synthase: HEP86_26505.
  N-Acetyl-L-glutamate <=> N-Acetyl-L-glutamate 5-phosphate. ATP + N-Acetyl-L-glutamate <=> ADP + N-Acetyl-L-glutamate 5-phosphate (R02649, EC 2.7.2.8). Catalysed by acetylglutamate kinase: argB (HEP86_08780).
  L-Glutamate + L-Aspartate 4-semialdehyde <=> 2-Oxoglutarate + L-2,4-Diaminobutanoate (R06977, EC 2.6.1.76). Catalysed by diaminobutyrate-2-oxoglutarate transaminase: ectB (HEP86_10595), HEP86_29720.
  Links L-2,4-Diaminobutanoate and 1,3-Diaminopropane. L-2,4-Diaminobutanoate <=> 1,3-Diaminopropane + CO2 (R07650, EC 4.1.1.86). Catalysed by L-2,4-diaminobutyrate decarboxylase: HEP86_10130, HEP86_11215.
  Uroporphyrinogen I <=> Coproporphyrinogen I. Uroporphyrinogen I <=> Coproporphyrinogen I + 4 CO2 (R04972, EC 4.1.1.37). Catalysed by uroporphyrinogen decarboxylase: hemE.
  Coproporphyrinogen III <=> Coproporphyrin III. Coproporphyrinogen III + 3 Oxygen <=> Coproporphyrin III + 3 Hydrogen peroxide (R04178, EC 1.3.3.15). Catalysed by protoporphyrinogen/coproporphyrinogen III oxidase: hemG.
  Protoporphyrin <=> Magnesium protoporphyrin. ATP + Protoporphyrin + Magnesium cation + H2O <=> ADP + Orthophosphate + Magnesium protoporphyrin + 2 H+ (R03877, EC 6.6.1.1). Catalysed by magnesium chelatase subunit D: HEP86_10550.
  Heme <=> Heme O. Heme + H2O + trans,trans-Farnesyl diphosphate <=> Heme O + Diphosphate (R07411, EC 2.5.1.141). Catalysed by heme o synthase: HEP86_10855.
  Heme O <=> Heme A. Heme O + H2O + 2 Acceptor <=> Heme A + 2 Reduced acceptor (R07412, EC 1.17.99.9). Catalysed by heme a synthase: HEP86_10840.
  Heme <=> Biliverdin. Heme + 6 Reduced ferredoxin + 3 Oxygen + 6 H+ <=> Biliverdin + Fe2+ + CO + 6 Oxidized ferredoxin + 3 H2O (R11579, EC 1.14.15.20). Catalysed by heme oxygenase (biliverdin-producing, ferredoxin): HEP86_12595.
  3-Phospho-D-glycerate <=> 3-Phospho-D-glyceroyl phosphate. ATP + 3-Phospho-D-glycerate <=> ADP + 3-Phospho-D-glyceroyl phosphate (R01512, EC 2.7.2.3). Catalysed by phosphoglycerate kinase: HEP86_10910.
  3-Phospho-D-glycerate <=> 3-Phosphonooxypyruvate. 3-Phospho-D-glycerate + NAD+ <=> 3-Phosphonooxypyruvate + NADH + H+ (R01513, EC 1.1.1.95). Catalysed by D-3-phosphoglycerate dehydrogenase / 2-oxoglutarate reductase: HEP86_00360, HEP86_28445.
  L-Serine <=> Pyruvate. L-Serine <=> Pyruvate + Ammonia (R00220, EC 4.3.1.17, 4.3.1.19). Catalysed by L-serine dehydratase: HEP86_28115; threonine dehydratase: HEP86_25840.
  L-Serine <=> O-Phospho-L-serine. O-Phospho-L-serine + H2O <=> L-Serine + Orthophosphate (R00582, EC 3.1.3.3). Catalysed by phosphoserine phosphatase: serB (HEP86_10250), HEP86_20915.
  O-Phospho-L-serine <=> 3-Phosphonooxypyruvate. O-Phospho-L-serine + 2-Oxoglutarate <=> 3-Phosphonooxypyruvate + L-Glutamate (R04173, EC 2.6.1.52). Catalysed by phosphoserine aminotransferase: serC (HEP86_24570).
  L-Serine <=> L-Cysteine. L-Serine + Hydrogen sulfide <=> L-Cysteine + H2O (R00891, EC 4.2.1.22). Catalysed by cystathionine beta-synthase: HEP86_16715.
  L-Serine <=> L-Cystathionine. L-Serine + L-Homocysteine <=> L-Cystathionine + H2O (R01290, EC 4.2.1.22). Catalysed by cystathionine beta-synthase: HEP86_16715.
  L-Cystathionine <=> L-Cysteine. L-Cystathionine + H2O <=> L-Cysteine + Ammonia + 2-Oxobutanoate (R01001, EC 4.4.1.1). Catalysed by cystathionine gamma-lyase: HEP86_20940.
  L-Cystathionine <=> L-Homocysteine. L-Cystathionine + H2O <=> L-Homocysteine + Ammonia + Pyruvate (R01286, EC 4.4.1.13). Catalysed by cysteine-S-conjugate beta-lyase: metC (HEP86_03070); cysteine-S-conjugate beta-lyase: HEP86_04545, HEP86_33090.
  L-Homocysteine <=> L-Methionine. 5-Methyltetrahydrofolate + L-Homocysteine <=> Tetrahydrofolate + L-Methionine (R00946, EC 2.1.1.13). Catalysed by 5-methyltetrahydrofolate--homocysteine methyltransferase: metH (HEP86_09270).
  2-(2'-Methylthio)ethylmalic acid <=> 3-(2'-Methylthio)ethylmalic acid (R08620, EC 4.2.1.170). Catalysed by 3-isopropylmalate/(R)-2-methylmalate dehydratase large subunit: HEP86_03765, leuC.
  2-Oxo-5-methylthiopentanoic acid <=> Homomethionine. 2-Oxo-5-methylthiopentanoic acid + L-Amino acid <=> Homomethionine + 2-Oxo acid (R08622, EC 2.6.1.-). Catalysed by branched-chain amino acid aminotransferase: HEP86_08570, HEP86_28520.
  L-Homocysteine <=> L-Methionine. 5-Methyltetrahydropteroyltri-L-glutamate + L-Homocysteine <=> Tetrahydropteroyltri-L-glutamate + L-Methionine (R04405, EC 2.1.1.14). Catalysed by 5-methyltetrahydropteroyltriglutamate--homocysteine methyltransferase: metE (HEP86_03120).
  L-Homocysteine <=> L-Methionine. S-Methyl-L-methionine + L-Homocysteine <=> 2 L-Methionine (R11063, EC 2.1.1.10). Catalysed by homocysteine S-methyltransferase: mmuM (HEP86_34585).
  D-Glycerate <=> 2-Phospho-D-glycerate. D-Glycerate + ATP <=> 2-Phospho-D-glycerate + ADP (R08572, EC 2.7.1.165). Catalysed by glycerate 2-kinase: HEP86_32905.
  2-Phospho-D-glycerate <=> Phosphoenolpyruvate. 2-Phospho-D-glycerate <=> Phosphoenolpyruvate + H2O (R00658, EC 4.2.1.11). Catalysed by enolase 1/2/3: eno (HEP86_16800).
  2-Phospho-D-glycerate <=> 3-Phospho-D-glycerate (R01518, EC 5.4.2.11). Catalysed by 2,3-bisphosphoglycerate-dependent phosphoglycerate mutase: HEP86_23975.
  Ammonia <=> L-Glutamine. L-Glutamine + H2O <=> L-Glutamate + Ammonia (R00256, EC 3.5.1.2, 6.3.5.5). Catalysed by glutaminase: HEP86_27125; carbamoyl-phosphate synthase large subunit: carB; carbamoyl-phosphate synthase small subunit: carA; phosphoribosylformylglycinamidine synthase subunit PurQ / glutaminase: purQ (HEP86_19390).
  L-Proline <=> (S)-1-Pyrroline-5-carboxylate. L-Proline + NAD+ <=> (S)-1-Pyrroline-5-carboxylate + NADH + H+ (R01248, EC 1.5.1.2). Catalysed by pyrroline-5-carboxylate reductase: proC (HEP86_23530).
  L-Proline <=> (S)-1-Pyrroline-5-carboxylate. L-Proline + NADP+ <=> (S)-1-Pyrroline-5-carboxylate + NADPH + H+ (R01251, EC 1.5.1.2). Catalysed by pyrroline-5-carboxylate reductase: proC.
  L-Proline <=> (S)-1-Pyrroline-5-carboxylate. L-Proline + Quinone <=> (S)-1-Pyrroline-5-carboxylate + Hydroquinone (R01253, EC 1.5.5.2). Catalysed by proline dehydrogenase: HEP86_28495.
  ATP + Glycerol <=> ADP + sn-Glycerol 3-phosphate (R00847, EC 2.7.1.30). Catalysed by glycerol kinase: glpK (HEP86_06465), glpK (HEP86_09285), glpK (HEP86_26305).
  Links sn-Glycerol 3-phosphate and Glycerol. sn-Glycerol 3-phosphate + H2O <=> Glycerol + Orthophosphate (R00841, EC 3.1.3.21). Catalysed by glycerol-1-phosphatase: HEP86_10120.
  Links D-Glyceraldehyde and D-Glycerate. D-Glyceraldehyde + NAD+ + H2O <=> D-Glycerate + NADH + H+ (R01752, EC 1.2.1.3). Catalysed by aldehyde dehydrogenase (NAD+): HEP86_09675, HEP86_12950, HEP86_23075, HEP86_25575.
  CDP-diacylglycerol <=> Phosphatidylserine. CDP-diacylglycerol + L-Serine <=> CMP + Phosphatidylserine (R01800, EC 2.7.8.8). Catalysed by CDP-diacylglycerol---serine O-phosphatidyltransferase: pssA (HEP86_32910).
  Phosphatidylserine <=> Phosphatidylethanolamine. Phosphatidylserine <=> Phosphatidylethanolamine + CO2 (R02055, EC 4.1.1.65). Catalysed by phosphatidylserine decarboxylase: HEP86_32915.
  Phosphatidate <=> CDP-diacylglycerol. CTP + Phosphatidate <=> Diphosphate + CDP-diacylglycerol (R01799, EC 2.7.7.41). Catalysed by phosphatidate cytidylyltransferase: HEP86_28995.
  Phosphatidate <=> 1-Acyl-sn-glycerol 3-phosphate. Phosphatidate + CoA <=> 1-Acyl-sn-glycerol 3-phosphate + Acyl-CoA (R02241, EC 2.3.1.51). Catalysed by 1-acyl-sn-glycerol-3-phosphate acyltransferase: HEP86_08705, HEP86_09955, HEP86_11815, HEP86_37580.
  Phosphatidylcholine <=> 1,2-Diacyl-sn-glycerol. Phosphatidylcholine + H2O <=> 1,2-Diacyl-sn-glycerol + Choline phosphate (R01312, EC 3.1.4.3). Catalysed by phospholipase C: HEP86_18755, HEP86_28375, HEP86_31565.
  Phosphatidylethanolamine <=> 1,2-Diacyl-sn-glycerol. Phosphatidylethanolamine + H2O <=> 1,2-Diacyl-sn-glycerol + Ethanolamine phosphate (R02052, EC 3.1.4.3). Catalysed by phospholipase C: HEP86_18755, HEP86_28375, HEP86_31565.
  Phosphatidylethanolamine <=> Phosphatidyl-N-methylethanolamine. S-Adenosyl-L-methionine + Phosphatidylethanolamine <=> S-Adenosyl-L-homocysteine + Phosphatidyl-N-methylethanolamine (R02056, EC 2.1.1.17). Catalysed by phosphatidylethanolamine/phosphatidyl-N-methylethanolamine N-methyltransferase: HEP86_09580, HEP86_22735, HEP86_38305.
  Phosphatidyl-N-methylethanolamine <=> Phosphatidyl-N-dimethylethanolamine. S-Adenosyl-L-methionine + Phosphatidyl-N-methylethanolamine <=> S-Adenosyl-L-homocysteine + Phosphatidyl-N-dimethylethanolamine (R03424, EC 2.1.1.71). Catalysed by phosphatidylethanolamine/phosphatidyl-N-methylethanolamine N-methyltransferase: HEP86_09580, HEP86_22735, HEP86_38305.
  Phosphatidyl-N-dimethylethanolamine <=> Phosphatidylcholine. S-Adenosyl-L-methionine + Phosphatidyl-N-dimethylethanolamine <=> S-Adenosyl-L-homocysteine + Phosphatidylcholine (R01320, EC 2.1.1.71). Catalysed by phosphatidylethanolamine/phosphatidyl-N-methylethanolamine N-methyltransferase: HEP86_09580, HEP86_22735, HEP86_38305.
  ADP <=> ATP. ATP + NDP <=> ADP + Nucleoside triphosphate (R00331, EC 2.7.4.6). Catalysed by nucleoside-diphosphate kinase: HEP86_03470, HEP86_04855, ndk (HEP86_14500).
  L-Ornithine <=> L-Glutamate 5-semialdehyde. L-Ornithine + 2-Oxoglutarate <=> L-Glutamate 5-semialdehyde + L-Glutamate (R00667, EC 2.6.1.13). Catalysed by ornithine--oxo-acid transaminase: rocD (HEP86_21945), rocD (HEP86_25230), rocD (HEP86_31970), HEP86_33770.
